Cardiolipin Biosynthesis CL(14:0/20:3(11Z,14Z,17Z)/14:0/18:4(6Z,9Z,12Z,15Z)) (SMP0201864)

Organism: Homo sapiens
Category: Metabolic

Description:
Cardiolipin (CL) is an important component of the inner mitochondrial membrane where it constitutes about 20% of the total lipid composition. It is essential for the optimal function of numerous enzymes that are involved in mitochondrial energy metabolism (Wikipedia). Cardiolipin biosynthesis occurs mainly in the mitochondria, but there also exists an alternative synthesis route for CDP-diacylglycerol that takes place in the endoplasmic reticulum. This second route may supplement this pathway. All membrane-localized enzymes are coloured dark green in the image. First, dihydroxyacetone phosphate (or glycerone phosphate) from glycolysis is used by the cytosolic enzyme glycerol-3-phosphate dehydrogenase [NAD(+)] to synthesize sn-glycerol 3-phosphate. Second, the mitochondrial outer membrane enzyme glycerol-3-phosphate acyltransferase esterifies an acyl-group to the sn-1 position of sn-glycerol 3-phosphate to form 1-acyl-sn-glycerol 3-phosphate (lysophosphatidic acid or LPA). Third, the enzyme 1-acyl-sn-glycerol-3-phosphate acyltransferase converts LPA into phosphatidic acid (PA or 1,2-diacyl-sn-glycerol 3-phosphate) by esterifying an acyl-group to the sn-2 position of the glycerol backbone. PA is then transferred to the inner mitochondrial membrane to continue cardiolipin synthesis. Fourth, magnesium-dependent phosphatidate cytidylyltransferase catalyzes the conversion of PA into CDP-diacylglycerol. Fifth, CDP-diacylglycerol--glycerol-3-phosphate 3-phosphatidyltransferase synthesizes phosphatidylglycerophosphate (PGP). Sixth, phosphatidylglycerophosphatase and protein-tyrosine phosphatase dephosphorylates PGP to form phosphatidylglycerol (PG). Last, cardiolipin synthase catalyzes the synthesis of cardiolipin by transferring a phosphatidyl group from a second CDP-diacylglycerol to PG. It requires a divalent metal cation cofactor.

Proteins:
Glycerol-3-phosphate dehydrogenase [NAD(+)], cytoplasmic (GPD1, P21695); 1-Acyl-sn-glycerol-3-phosphate acyltransferase epsilon (AGPAT5, Q9NUQ2); Phosphatidate cytidylyltransferase 2 (CDS2, O95674); CDP-diacylglycerol--glycerol-3-phosphate 3-phosphatidyltransferase, mitochondrial (PGS1, Q32NB8); Phosphatidylglycerophosphatase and protein-tyrosine phosphatase 1 (PTPMT1, Q8WUK0); Cardiolipin synthase (CRLS1, Q9UJA2); Glycerol-3-phosphate acyltransferase

Genes in the diagram:
GPAM

Metabolites:
Coenzyme A; Cytidine monophosphate; Cytidine triphosphate; Dihydroxyacetone phosphate; Eicosatrienoyl-CoA; Glycerol 3-phosphate; Hydrogen Ion; LysoPA(14:0/0:0); NAD; NADH; PG(16:0/16:0); Phosphate; Pyrophosphate; Tetradecanoyl-CoA ; Water

Reactions among these elements:
1. Dihydroxyacetone phosphate + NADH => Glycerol 3-phosphate + NAD; enzyme: Glycerol-3-phosphate dehydrogenase [NAD(+)], cytoplasmic (GPD1)
2. Tetradecanoyl-CoA  + Glycerol 3-phosphate => Coenzyme A + LysoPA(14:0/0:0); enzyme: Glycerol-3-phosphate acyltransferase (GPAM), glycerol-3-phosphate acyltransferase

References:
PMID 16678169, PMID 21173190, PMID 22409430, PMID 18238778, PMID 24549054, PMID 7772607, PMID 14702039, PMID 17974005